One subsystem of Integrated_model_2008_MOPS_glycerol_lb1000_GPR_C0063_bio037 (medeirosfilho1/Integration-paeruginosa), a genome-scale metabolic model of Pseudomonas aeruginosa PAO1: 375 reactions (part 2 of 2).
The model file names no subsystems; reactions are grouped by the subsystem or pathway that their identifiers have in BiGG, VMH, KEGG or MetaCyc, so a group may be only a fragment of its pathway.

- ATP C10H12N5O13P3 [cytosol] + H2O [cytosol] + Proline betaine C7H13NO2 [extracellular space] => ADP C10H12N5O10P2 [cytosol] + H+ [cytosol] + Phosphate [cytosol] + Proline betaine C7H13NO2 [cytosol]. Proline betaine transport in via ABC system (EC 3.6.3.32), no gene assigned.
- ATP C10H12N5O13P3 [cytosol] + H2O [cytosol] + Proline betaine C7H13NO2 [extracellular space] => ADP C10H12N5O10P2 [cytosol] + H+ [cytosol] + Phosphate [cytosol] + Proline betaine C7H13NO2 [cytosol]. Proline betaine transport in via ABC system (EC 3.6.3.32), no gene assigned.
- ATP C10H12N5O13P3 [cytosol] + H2O [cytosol] + Proline betaine C7H13NO2 [extracellular space] => ADP C10H12N5O10P2 [cytosol] + H+ [cytosol] + Phosphate [cytosol] + Proline betaine C7H13NO2 [cytosol]. Proline betaine transport in via ABC system (EC 3.6.3.32), no gene assigned.
- ATP C10H12N5O13P3 [cytosol] + H2O [cytosol] + Proline betaine C7H13NO2 [extracellular space] => ADP C10H12N5O10P2 [cytosol] + H+ [cytosol] + Phosphate [cytosol] + Proline betaine C7H13NO2 [cytosol]. Proline betaine transport in via ABC system (EC 3.6.3.32), no gene assigned.
- ATP C10H12N5O13P3 [cytosol] + H2O [cytosol] + Proline betaine C7H13NO2 [extracellular space] => ADP C10H12N5O10P2 [cytosol] + H+ [cytosol] + Phosphate [cytosol] + Proline betaine C7H13NO2 [cytosol]. Proline betaine transport in via ABC system (EC 3.6.3.32), no gene assigned.
- ATP C10H12N5O13P3 [cytosol] + H2O [cytosol] + L-Proline [extracellular space] => ADP C10H12N5O10P2 [cytosol] + H+ [cytosol] + Phosphate [cytosol] + L-Proline [cytosol]. L-proline transport via ABC system, no gene assigned.
- ATP C10H12N5O13P3 [cytosol] + H2O [cytosol] + L-Proline [extracellular space] => ADP C10H12N5O10P2 [cytosol] + H+ [cytosol] + Phosphate [cytosol] + L-Proline [cytosol]. L-proline transport via ABC system, no gene assigned.
- ATP C10H12N5O13P3 [cytosol] + H2O [cytosol] + L-Proline [extracellular space] => ADP C10H12N5O10P2 [cytosol] + H+ [cytosol] + Phosphate [cytosol] + L-Proline [cytosol]. L-proline transport via ABC system, no gene assigned.
- ATP C10H12N5O13P3 [cytosol] + H2O [cytosol] + L-Proline [extracellular space] => ADP C10H12N5O10P2 [cytosol] + H+ [cytosol] + Phosphate [cytosol] + L-Proline [cytosol]. L-proline transport via ABC system, no gene assigned.
- ATP C10H12N5O13P3 [cytosol] + H2O [cytosol] + L-Proline [extracellular space] => ADP C10H12N5O10P2 [cytosol] + H+ [cytosol] + Phosphate [cytosol] + L-Proline [cytosol]. L-proline transport via ABC system, no gene assigned.
- ATP C10H12N5O13P3 [cytosol] + H2O [cytosol] + L-Proline [extracellular space] => ADP C10H12N5O10P2 [cytosol] + H+ [cytosol] + Phosphate [cytosol] + L-Proline [cytosol]. L-proline transport via ABC system, no gene assigned.
- ATP C10H12N5O13P3 [cytosol] + H2O [cytosol] + L-Proline [extracellular space] => ADP C10H12N5O10P2 [cytosol] + H+ [cytosol] + Phosphate [cytosol] + L-Proline [cytosol]. L-proline transport via ABC system, no gene assigned.
- ATP C10H12N5O13P3 [cytosol] + H2O [cytosol] + L-Proline [extracellular space] => ADP C10H12N5O10P2 [cytosol] + H+ [cytosol] + Phosphate [cytosol] + L-Proline [cytosol]. L-proline transport via ABC system, no gene assigned.
- ATP C10H12N5O13P3 [cytosol] + H2O [cytosol] + L-Proline [extracellular space] => ADP C10H12N5O10P2 [cytosol] + H+ [cytosol] + Phosphate [cytosol] + L-Proline [cytosol]. L-proline transport via ABC system, no gene assigned.
- ATP C10H12N5O13P3 [cytosol] + H2O [cytosol] + Putrescine [extracellular space] => ADP C10H12N5O10P2 [cytosol] + H+ [cytosol] + Phosphate [cytosol] + Putrescine [cytosol]. Putrescine transport via ABC system (EC 3.6.3.31), no gene assigned.
- ATP C10H12N5O13P3 [cytosol] + H2O [cytosol] + Putrescine [extracellular space] => ADP C10H12N5O10P2 [cytosol] + H+ [cytosol] + Phosphate [cytosol] + Putrescine [cytosol]. Putrescine transport via ABC system (EC 3.6.3.31), no gene assigned.
- ATP C10H12N5O13P3 [cytosol] + H2O [cytosol] + Putrescine [extracellular space] => ADP C10H12N5O10P2 [cytosol] + H+ [cytosol] + Phosphate [cytosol] + Putrescine [cytosol]. Putrescine transport via ABC system (EC 3.6.3.31), no gene assigned.
- ATP C10H12N5O13P3 [cytosol] + H2O [cytosol] + Putrescine [extracellular space] => ADP C10H12N5O10P2 [cytosol] + H+ [cytosol] + Phosphate [cytosol] + Putrescine [cytosol]. Putrescine transport via ABC system (EC 3.6.3.31), no gene assigned.
- ATP C10H12N5O13P3 [cytosol] + H2O [cytosol] + Putrescine [extracellular space] => ADP C10H12N5O10P2 [cytosol] + H+ [cytosol] + Phosphate [cytosol] + Putrescine [cytosol]. Putrescine transport via ABC system (EC 3.6.3.31), no gene assigned.
- ATP C10H12N5O13P3 [cytosol] + H2O [cytosol] + Putrescine [extracellular space] => ADP C10H12N5O10P2 [cytosol] + H+ [cytosol] + Phosphate [cytosol] + Putrescine [cytosol]. Putrescine transport via ABC system (EC 3.6.3.31), no gene assigned.
- ATP C10H12N5O13P3 [cytosol] + H2O [cytosol] + Putrescine [extracellular space] => ADP C10H12N5O10P2 [cytosol] + H+ [cytosol] + Phosphate [cytosol] + Putrescine [cytosol]. Putrescine transport via ABC system (EC 3.6.3.31), no gene assigned.
- ATP C10H12N5O13P3 [cytosol] + H2O [cytosol] + D-Ribose [extracellular space] => ADP C10H12N5O10P2 [cytosol] + H+ [cytosol] + Phosphate [cytosol] + D-Ribose [cytosol]. D-ribose transport via ABC system (EC 3.6.3.17), no gene assigned.
- ATP C10H12N5O13P3 [cytosol] + H2O [cytosol] + D-Ribose [extracellular space] => ADP C10H12N5O10P2 [cytosol] + H+ [cytosol] + Phosphate [cytosol] + D-Ribose [cytosol]. D-ribose transport via ABC system (EC 3.6.3.17), no gene assigned.
- ATP C10H12N5O13P3 [cytosol] + H2O [cytosol] + Spermidine [extracellular space] => ADP C10H12N5O10P2 [cytosol] + H+ [cytosol] + Phosphate [cytosol] + Spermidine [cytosol]. Spermidine transport via ABC system (EC 3.6.3.31), no gene assigned.
- ATP C10H12N5O13P3 [cytosol] + H2O [cytosol] + Spermidine [extracellular space] => ADP C10H12N5O10P2 [cytosol] + H+ [cytosol] + Phosphate [cytosol] + Spermidine [cytosol]. Spermidine transport via ABC system (EC 3.6.3.31), no gene assigned.
- ATP C10H12N5O13P3 [cytosol] + H2O [cytosol] + Spermidine [extracellular space] => ADP C10H12N5O10P2 [cytosol] + H+ [cytosol] + Phosphate [cytosol] + Spermidine [cytosol]. Spermidine transport via ABC system (EC 3.6.3.31), no gene assigned.
- ATP C10H12N5O13P3 [cytosol] + H2O [cytosol] + Spermidine [extracellular space] => ADP C10H12N5O10P2 [cytosol] + H+ [cytosol] + Phosphate [cytosol] + Spermidine [cytosol]. Spermidine transport via ABC system (EC 3.6.3.31), no gene assigned.
- ATP C10H12N5O13P3 [cytosol] + H2O [cytosol] + Spermidine [extracellular space] => ADP C10H12N5O10P2 [cytosol] + H+ [cytosol] + Phosphate [cytosol] + Spermidine [cytosol]. Spermidine transport via ABC system (EC 3.6.3.31), no gene assigned.
- ATP C10H12N5O13P3 [cytosol] + H2O [cytosol] + Spermidine [extracellular space] => ADP C10H12N5O10P2 [cytosol] + H+ [cytosol] + Phosphate [cytosol] + Spermidine [cytosol]. Spermidine transport via ABC system (EC 3.6.3.31), no gene assigned.
- H+ [cytosol] + Succinate [cytosol] => H+ [extracellular space] + Succinate [extracellular space]. SUCCt2b, no gene assigned.
- H+ [cytosol] + Succinate [cytosol] => H+ [extracellular space] + Succinate [extracellular space]. SUCCt2b, no gene assigned.
- ATP C10H12N5O13P3 [cytosol] + H2O [cytosol] + Sulfate [extracellular space] => ADP C10H12N5O10P2 [cytosol] + H+ [cytosol] + Phosphate [cytosol] + Sulfate [cytosol]. Sulfate transport via ABC system (EC 3.6.3.25), no gene assigned.
- ATP C10H12N5O13P3 [cytosol] + H2O [cytosol] + Taurine C2H7NO3S [extracellular space] => ADP C10H12N5O10P2 [cytosol] + H+ [cytosol] + Phosphate [cytosol] + Taurine C2H7NO3S [cytosol]. Taurine transport via ABC system (EC 3.6.3.36), no gene assigned.
- H+ [extracellular space] + Thiamin [extracellular space] => H+ [cytosol] + Thiamin [cytosol]. THM2t2, no gene assigned.
- H+ [extracellular space] + Thiamin [extracellular space] => H+ [cytosol] + Thiamin [cytosol]. THM2t2, no gene assigned.
- H+ [extracellular space] + Thiamin [extracellular space] => H+ [cytosol] + Thiamin [cytosol]. THM2t2, no gene assigned.
- H+ [extracellular space] + Thiamin [extracellular space] => H+ [cytosol] + Thiamin [cytosol]. THM2t2, no gene assigned.
- H+ [extracellular space] + Thiamin [extracellular space] => H+ [cytosol] + Thiamin [cytosol]. THM2t2, no gene assigned.
- H+ [extracellular space] + Thiamin [extracellular space] => H+ [cytosol] + Thiamin [cytosol]. THM2t2, no gene assigned.
- Phosphoenolpyruvate [cytosol] + Trehalose [extracellular space] => Pyruvate [cytosol] + Alpha,alpha'-Trehalose 6-phosphate [cytosol]. Trehalose transport via PEP:Pyr PTS (EC 2.7.1.69), no gene assigned.
- H+ [extracellular space] + L-Tryptophan [extracellular space] => H+ [cytosol] + L-Tryptophan [cytosol]. TRPt2, no gene assigned.
- H+ [extracellular space] + L-Tryptophan [extracellular space] => H+ [cytosol] + L-Tryptophan [cytosol]. TRPt2, no gene assigned.
- H+ [extracellular space] + L-Tyrosine [extracellular space] => H+ [cytosol] + L-Tyrosine [cytosol]. TYRt6i, no gene assigned.
- H+ [extracellular space] + L-Tyrosine [extracellular space] => H+ [cytosol] + L-Tyrosine [cytosol]. TYRt6i, no gene assigned.
- ATP C10H12N5O13P3 [cytosol] + H2O [cytosol] + L-Valine [extracellular space] => ADP C10H12N5O10P2 [cytosol] + H+ [cytosol] + Phosphate [cytosol] + L-Valine [cytosol]. L-valine transport via ABC system, no gene assigned.
- ATP C10H12N5O13P3 [cytosol] + H2O [cytosol] + L-Valine [extracellular space] => ADP C10H12N5O10P2 [cytosol] + H+ [cytosol] + Phosphate [cytosol] + L-Valine [cytosol]. L-valine transport via ABC system, no gene assigned.
- ATP C10H12N5O13P3 [cytosol] + H2O [cytosol] + L-Valine [extracellular space] => ADP C10H12N5O10P2 [cytosol] + H+ [cytosol] + Phosphate [cytosol] + L-Valine [cytosol]. L-valine transport via ABC system, no gene assigned.
- Sodium [extracellular space] + L-Valine [extracellular space] => Sodium [cytosol] + L-Valine [cytosol]. VALt2na, no gene assigned.
- H+ [extracellular space] + Xanthine [extracellular space] => H+ [cytosol] + Xanthine [cytosol]. Xanthine transport in via proton symport, no gene assigned.
- H+ [extracellular space] + Xanthine [extracellular space] => H+ [cytosol] + Xanthine [cytosol]. Xanthine transport in via proton symport, no gene assigned.
- H+ [extracellular space] + Xanthine [extracellular space] => H+ [cytosol] + Xanthine [cytosol]. Xanthine transport in via proton symport, no gene assigned.
- H+ [extracellular space] + Xanthine [extracellular space] => H+ [cytosol] + Xanthine [cytosol]. Xanthine transport in via proton symport, no gene assigned.
- H+ [extracellular space] + Xanthine [extracellular space] => H+ [cytosol] + Xanthine [cytosol]. Xanthine transport in via proton symport, no gene assigned.
- H+ [extracellular space] + Xanthine [extracellular space] => H+ [cytosol] + Xanthine [cytosol]. Xanthine transport in via proton symport, no gene assigned.
- H+ [extracellular space] + Xanthine [extracellular space] => H+ [cytosol] + Xanthine [cytosol]. Xanthine transport in via proton symport, no gene assigned.
- H+ [extracellular space] + Xanthine [extracellular space] => H+ [cytosol] + Xanthine [cytosol]. Xanthine transport in via proton symport, no gene assigned.
- H+ [extracellular space] + Xanthine [extracellular space] => H+ [cytosol] + Xanthine [cytosol]. Xanthine transport in via proton symport, no gene assigned.
- H+ [extracellular space] + Xanthine [extracellular space] => H+ [cytosol] + Xanthine [cytosol]. Xanthine transport in via proton symport, no gene assigned.
- H+ [extracellular space] + Xanthine [extracellular space] => H+ [cytosol] + Xanthine [cytosol]. Xanthine transport in via proton symport, no gene assigned.
- H+ [extracellular space] + Xanthine [extracellular space] => H+ [cytosol] + Xanthine [cytosol]. Xanthine transport in via proton symport, no gene assigned.
- ATP C10H12N5O13P3 [cytosol] + H2O [cytosol] + D-Xylose [extracellular space] => ADP C10H12N5O10P2 [cytosol] + H+ [cytosol] + Phosphate [cytosol] + D-Xylose [cytosol]. D-xylose transport via ABC system, no gene assigned.
- 5-Methylthioadenosine [cytosol] => 5-Methylthioadenosine [extracellular space]. 5MTAti, no gene assigned.
- Glutarate [extracellular space] + H+ [extracellular space] => Glutarate [cytosol] + H+ [cytosol]. GLUTARt, no gene assigned.
- H2O [extracellular space] => H2O [cytosol]. H2Ot5_f, no gene assigned.
- H2O [cytosol] => H2O [extracellular space]. H2Ot5_b, no gene assigned.
- ala__B [extracellular space] + H+ [extracellular space] => ala__B [cytosol] + H+ [cytosol]. ala__Bt2, no gene assigned.
- 4-Hydroxybenzoate [extracellular space] + H+ [extracellular space] => 4-Hydroxybenzoate [cytosol] + H+ [cytosol]. 4HBZt_f, no gene assigned.
- 4-Hydroxybenzoate [cytosol] + H+ [cytosol] => 4-Hydroxybenzoate [extracellular space] + H+ [extracellular space]. 4HBZt_b, no gene assigned.
- 2-Oxoglutarate [extracellular space] + H+ [extracellular space] => 2-Oxoglutarate [cytosol] + H+ [cytosol]. AKGt2, no gene assigned.
- 2-Oxoglutarate [cytosol] + H+ [cytosol] => 2-Oxoglutarate [extracellular space] + H+ [extracellular space]. AKGt6_b, no gene assigned.
- 2-Oxoglutarate [extracellular space] + H+ [extracellular space] => 2-Oxoglutarate [cytosol] + H+ [cytosol]. AKGt6_f, no gene assigned.
- D-Alanine [extracellular space] + H+ [extracellular space] => D-Alanine [cytosol] + H+ [cytosol]. ALA_Dt6_f, no gene assigned.
- D-Alanine [cytosol] + H+ [cytosol] => D-Alanine [extracellular space] + H+ [extracellular space]. ALA_Dt6_b, no gene assigned.
- ATP C10H12N5O13P3 [cytosol] + H2O [cytosol] + L-Alanine [extracellular space] => ADP C10H12N5O10P2 [cytosol] + L-Alanine [cytosol] + H+ [cytosol] + Phosphate [cytosol]. L-alanine transport via ABC system, no gene assigned.
- L-Alanine [cytosol] + Sodium [cytosol] => L-Alanine [extracellular space] + Sodium [extracellular space]. ALAt7_b, no gene assigned.
- L-Alanine [extracellular space] + Sodium [extracellular space] => L-Alanine [cytosol] + Sodium [cytosol]. ALAt7_f, no gene assigned.
- L-Alanine [cytosol] + Sodium [cytosol] => L-Alanine [extracellular space] + Sodium [extracellular space]. ALAt7_b, no gene assigned.
- L-Alanine [extracellular space] + Sodium [extracellular space] => L-Alanine [cytosol] + Sodium [cytosol]. ALAt7_f, no gene assigned.
- L-Alanine [cytosol] + Sodium [cytosol] => L-Alanine [extracellular space] + Sodium [extracellular space]. ALAt7_b, no gene assigned.
- L-Alanine [extracellular space] + Sodium [extracellular space] => L-Alanine [cytosol] + Sodium [cytosol]. ALAt7_f, no gene assigned.
- Allantoin [extracellular space] + H+ [extracellular space] => Allantoin [cytosol] + H+ [cytosol]. ALLTNt6_f, no gene assigned.
- Allantoin [cytosol] + H+ [cytosol] => Allantoin [extracellular space] + H+ [extracellular space]. ALLTNt6_b, no gene assigned.
- Allantoin [extracellular space] + H+ [extracellular space] => Allantoin [cytosol] + H+ [cytosol]. ALLTNt6_f, no gene assigned.
- Allantoin [cytosol] + H+ [cytosol] => Allantoin [extracellular space] + H+ [extracellular space]. ALLTNt6_b, no gene assigned.
- Allantoin [extracellular space] + H+ [extracellular space] => Allantoin [cytosol] + H+ [cytosol]. ALLTNt6_f, no gene assigned.
- Allantoin [cytosol] + H+ [cytosol] => Allantoin [extracellular space] + H+ [extracellular space]. ALLTNt6_b, no gene assigned.
- Allantoin [extracellular space] + H+ [extracellular space] => Allantoin [cytosol] + H+ [cytosol]. ALLTNt6_f, no gene assigned.
- Allantoin [cytosol] + H+ [cytosol] => Allantoin [extracellular space] + H+ [extracellular space]. ALLTNt6_b, no gene assigned.
- Allantoin [extracellular space] + H+ [extracellular space] => Allantoin [cytosol] + H+ [cytosol]. ALLTNt6_f, no gene assigned.
- Allantoin [cytosol] + H+ [cytosol] => Allantoin [extracellular space] + H+ [extracellular space]. ALLTNt6_b, no gene assigned.
- Allantoin [extracellular space] + H+ [extracellular space] => Allantoin [cytosol] + H+ [cytosol]. ALLTNt6_f, no gene assigned.
- Allantoin [cytosol] + H+ [cytosol] => Allantoin [extracellular space] + H+ [extracellular space]. ALLTNt6_b, no gene assigned.
- Agmatine [cytosol] + L-Arginine [extracellular space] => L-Arginine [cytosol] + Agmatine [extracellular space]. ARGAGMt_f, no gene assigned.
- L-Arginine [cytosol] + Agmatine [extracellular space] => Agmatine [cytosol] + L-Arginine [extracellular space]. ARGAGMt_b, no gene assigned.
- L Ornithine C5H13N2O2 [cytosol] + L-Arginine [extracellular space] => L-Arginine [cytosol] + L Ornithine C5H13N2O2 [extracellular space]. Arginineornithine antiporter, no gene assigned.
- L-Arginine [cytosol] + L Ornithine C5H13N2O2 [extracellular space] => L Ornithine C5H13N2O2 [cytosol] + L-Arginine [extracellular space]. Arginineornithine antiporter, no gene assigned.
- Citrate [extracellular space] + H+ [extracellular space] + Magnesium [extracellular space] => Citrate [cytosol] + H+ [cytosol] + Magnesium [cytosol]. Citrate transport in via Mg complex, no gene assigned.
- Citrate [cytosol] + H+ [cytosol] => Citrate [extracellular space] + H+ [extracellular space]. CITt6_b, no gene assigned.
- Citrate [extracellular space] + H+ [extracellular space] => Citrate [cytosol] + H+ [cytosol]. CITt6_f, no gene assigned.
- ATP C10H12N5O13P3 [cytosol] + H2O [cytosol] + 2 Citrate [extracellular space] + Iron (Fe3+) [extracellular space] => ADP C10H12N5O10P2 [cytosol] + 2 Citrate [cytosol] + Iron (Fe3+) [cytosol] + H+ [cytosol] + Phosphate [cytosol]. Iron  III  dicitrate transport via ABC system, no gene assigned.
- Magnesium [cytosol] => Magnesium [extracellular space]. Magnesium transport in/out via permease (no H+), no gene assigned.
- ATP C10H12N5O13P3 [cytosol] + H2O [cytosol] + Magnesium [extracellular space] => ADP C10H12N5O10P2 [cytosol] + H+ [cytosol] + Magnesium [cytosol] + Phosphate [cytosol]. MG2abci, no gene assigned.
- Magnesium [extracellular space] => Magnesium [cytosol]. Magnesium transport in/out via permease (no H+), no gene assigned.
- Magnesium [extracellular space] => Magnesium [cytosol]. MGt5i, no gene assigned.
- Co2+ [cytosol] => Co2+ [extracellular space]. Cobalt (Co+2) transport via diffusion (extracellular to cytoplasm), no gene assigned.
- Co2+ [extracellular space] => Co2+ [cytosol]. Cobalt (Co+2) transport via diffusion (extracellular to cytoplasm), no gene assigned.
- Co2+ [extracellular space] => Co2+ [cytosol]. COBALTt5i, no gene assigned.
- 2 Ferrocytochrome c C42H53FeN8O6S2 [cytosol] + 4 H+ [cytosol] + 0.5 O2 [cytosol] => 2 Ferricytochrome c C42H52FeN8O6S2 [cytosol] + H2O [cytosol] + 2 H+ [extracellular space]. CYOO3_2, no gene assigned.
- 2 Ferricytochrome c C42H52FeN8O6S2 [cytosol] + ubq8h2 [cytosol] => 2 Ferrocytochrome c C42H53FeN8O6S2 [cytosol] + ubq8 [cytosol] + 2 H+ [extracellular space]. CYRUBQ8, no gene assigned.
- 2 Ferrocytochrome c C42H53FeN8O6S2 [cytosol] + 4 H+ [cytosol] + 0.5 O2 [cytosol] => 2 Ferricytochrome c C42H52FeN8O6S2 [cytosol] + H2O [cytosol] + 2 H+ [extracellular space]. CYOO3_2, no gene assigned.
- 2 Ferrocytochrome c C42H53FeN8O6S2 [cytosol] + 4 H+ [cytosol] + 0.5 O2 [cytosol] => 2 Ferricytochrome c C42H52FeN8O6S2 [cytosol] + H2O [cytosol] + 2 H+ [extracellular space]. CYOO3_2, no gene assigned.
- 2 Ferrocytochrome c C42H53FeN8O6S2 [cytosol] + 4 H+ [cytosol] + 0.5 O2 [cytosol] => 2 Ferricytochrome c C42H52FeN8O6S2 [cytosol] + H2O [cytosol] + 2 H+ [extracellular space]. CYOO3_2, no gene assigned.
- 2 Ferrocytochrome c C42H53FeN8O6S2 [cytosol] + 4 H+ [cytosol] + 0.5 O2 [cytosol] => 2 Ferricytochrome c C42H52FeN8O6S2 [cytosol] + H2O [cytosol] + 2 H+ [extracellular space]. CYOO3_2, no gene assigned.
- 2 Ferrocytochrome c C42H53FeN8O6S2 [cytosol] + 4 H+ [cytosol] + 0.5 O2 [cytosol] => 2 Ferricytochrome c C42H52FeN8O6S2 [cytosol] + H2O [cytosol] + 2 H+ [extracellular space]. CYOO3_2, no gene assigned.
- 2 Ferrocytochrome c C42H53FeN8O6S2 [cytosol] + 4 H+ [cytosol] + 0.5 O2 [cytosol] => 2 Ferricytochrome c C42H52FeN8O6S2 [cytosol] + H2O [cytosol] + 2 H+ [extracellular space]. CYOO3_2, no gene assigned.
- 2 Ferrocytochrome c C42H53FeN8O6S2 [cytosol] + 4 H+ [cytosol] + 0.5 O2 [cytosol] => 2 Ferricytochrome c C42H52FeN8O6S2 [cytosol] + H2O [cytosol] + 2 H+ [extracellular space]. CYOO3_2, no gene assigned.
- 2 Ferrocytochrome c C42H53FeN8O6S2 [cytosol] + 4 H+ [cytosol] + 0.5 O2 [cytosol] => 2 Ferricytochrome c C42H52FeN8O6S2 [cytosol] + H2O [cytosol] + 2 H+ [extracellular space]. CYOO3_2, no gene assigned.
- 2 Ferrocytochrome c C42H53FeN8O6S2 [cytosol] + 4 H+ [cytosol] + 0.5 O2 [cytosol] => 2 Ferricytochrome c C42H52FeN8O6S2 [cytosol] + H2O [cytosol] + 2 H+ [extracellular space]. CYOO3_2, no gene assigned.
- 2 Ferrocytochrome c C42H53FeN8O6S2 [cytosol] + 4 H+ [cytosol] + 0.5 O2 [cytosol] => 2 Ferricytochrome c C42H52FeN8O6S2 [cytosol] + H2O [cytosol] + 2 H+ [extracellular space]. CYOO3_2, no gene assigned.
- 2 Ferrocytochrome c C42H53FeN8O6S2 [cytosol] + 4 H+ [cytosol] + 0.5 O2 [cytosol] => 2 Ferricytochrome c C42H52FeN8O6S2 [cytosol] + H2O [cytosol] + 2 H+ [extracellular space]. CYOO3_2, no gene assigned.
- 2 Ferrocytochrome c C42H53FeN8O6S2 [cytosol] + 4 H+ [cytosol] + 0.5 O2 [cytosol] => 2 Ferricytochrome c C42H52FeN8O6S2 [cytosol] + H2O [cytosol] + 2 H+ [extracellular space]. CYOO3_2, no gene assigned.
- 2 Ferrocytochrome c C42H53FeN8O6S2 [cytosol] + 4 H+ [cytosol] + 0.5 O2 [cytosol] => 2 Ferricytochrome c C42H52FeN8O6S2 [cytosol] + H2O [cytosol] + 2 H+ [extracellular space]. CYOO3_2, no gene assigned.
- 2 Ferrocytochrome c C42H53FeN8O6S2 [cytosol] + 4 H+ [cytosol] + 0.5 O2 [cytosol] => 2 Ferricytochrome c C42H52FeN8O6S2 [cytosol] + H2O [cytosol] + 2 H+ [extracellular space]. CYOO3_2, no gene assigned.
- 2 Ferrocytochrome c C42H53FeN8O6S2 [cytosol] + 4 H+ [cytosol] + 0.5 O2 [cytosol] => 2 Ferricytochrome c C42H52FeN8O6S2 [cytosol] + H2O [cytosol] + 2 H+ [extracellular space]. CYOO3_2, no gene assigned.
- 3 H+ [cytosol] + NADH [cytosol] + ubq8 [cytosol] => NAD+ [cytosol] + ubq8h2 [cytosol] + 2 H+ [extracellular space]. NADH11, no gene assigned.
- ATP C10H12N5O13P3 [cytosol] + CoA [cytosol] + myrt [extracellular space] => AMP C10H12N5O7P [cytosol] + Diphosphate [cytosol] + Tetradecanoyl-CoA (n-C14:0CoA) [cytosol]. FACOAL140(n)t_f, no gene assigned.
- AMP C10H12N5O7P [cytosol] + Diphosphate [cytosol] + Tetradecanoyl-CoA (n-C14:0CoA) [cytosol] => ATP C10H12N5O13P3 [cytosol] + CoA [cytosol] + myrt [extracellular space]. FACOAL140(n)t_b, no gene assigned.
- ATP C10H12N5O13P3 [cytosol] + CoA [cytosol] + myrt [extracellular space] => AMP C10H12N5O7P [cytosol] + Diphosphate [cytosol] + Tetradecanoyl-CoA (n-C14:0CoA) [cytosol]. FACOAL140(n)t_f, no gene assigned.
- AMP C10H12N5O7P [cytosol] + Diphosphate [cytosol] + Tetradecanoyl-CoA (n-C14:0CoA) [cytosol] => ATP C10H12N5O13P3 [cytosol] + CoA [cytosol] + myrt [extracellular space]. FACOAL140(n)t_b, no gene assigned.
- ATP C10H12N5O13P3 [cytosol] + CoA [cytosol] + myrt [extracellular space] => AMP C10H12N5O7P [cytosol] + Diphosphate [cytosol] + Tetradecanoyl-CoA (n-C14:0CoA) [cytosol]. FACOAL140(n)t_f, no gene assigned.
- AMP C10H12N5O7P [cytosol] + Diphosphate [cytosol] + Tetradecanoyl-CoA (n-C14:0CoA) [cytosol] => ATP C10H12N5O13P3 [cytosol] + CoA [cytosol] + myrt [extracellular space]. FACOAL140(n)t_b, no gene assigned.
- ATP C10H12N5O13P3 [cytosol] + CoA [cytosol] + myrt [extracellular space] => AMP C10H12N5O7P [cytosol] + Diphosphate [cytosol] + Tetradecanoyl-CoA (n-C14:0CoA) [cytosol]. FACOAL140(n)t_f, no gene assigned.
- AMP C10H12N5O7P [cytosol] + Diphosphate [cytosol] + Tetradecanoyl-CoA (n-C14:0CoA) [cytosol] => ATP C10H12N5O13P3 [cytosol] + CoA [cytosol] + myrt [extracellular space]. FACOAL140(n)t_b, no gene assigned.
- ATP C10H12N5O13P3 [cytosol] + CoA [cytosol] + Hexadecanoate (n-C16:0) [extracellular space] => AMP C10H12N5O7P [cytosol] + Palmitoyl-CoA (n-C16:0CoA) [cytosol] + Diphosphate [cytosol]. FACOAL160t_f, no gene assigned.
- AMP C10H12N5O7P [cytosol] + Palmitoyl-CoA (n-C16:0CoA) [cytosol] + Diphosphate [cytosol] => ATP C10H12N5O13P3 [cytosol] + CoA [cytosol] + Hexadecanoate (n-C16:0) [extracellular space]. FACOAL160t_b, no gene assigned.
- ATP C10H12N5O13P3 [cytosol] + CoA [cytosol] + Hexadecanoate (n-C16:0) [extracellular space] => AMP C10H12N5O7P [cytosol] + Palmitoyl-CoA (n-C16:0CoA) [cytosol] + Diphosphate [cytosol]. FACOAL160t_f, no gene assigned.
- AMP C10H12N5O7P [cytosol] + Palmitoyl-CoA (n-C16:0CoA) [cytosol] + Diphosphate [cytosol] => ATP C10H12N5O13P3 [cytosol] + CoA [cytosol] + Hexadecanoate (n-C16:0) [extracellular space]. FACOAL160t_b, no gene assigned.
- ATP C10H12N5O13P3 [cytosol] + CoA [cytosol] + Hexadecanoate (n-C16:0) [extracellular space] => AMP C10H12N5O7P [cytosol] + Palmitoyl-CoA (n-C16:0CoA) [cytosol] + Diphosphate [cytosol]. FACOAL160t_f, no gene assigned.
- AMP C10H12N5O7P [cytosol] + Palmitoyl-CoA (n-C16:0CoA) [cytosol] + Diphosphate [cytosol] => ATP C10H12N5O13P3 [cytosol] + CoA [cytosol] + Hexadecanoate (n-C16:0) [extracellular space]. FACOAL160t_b, no gene assigned.
- ATP C10H12N5O13P3 [cytosol] + CoA [cytosol] + Hexadecanoate (n-C16:0) [extracellular space] => AMP C10H12N5O7P [cytosol] + Palmitoyl-CoA (n-C16:0CoA) [cytosol] + Diphosphate [cytosol]. FACOAL160t_f, no gene assigned.
- AMP C10H12N5O7P [cytosol] + Palmitoyl-CoA (n-C16:0CoA) [cytosol] + Diphosphate [cytosol] => ATP C10H12N5O13P3 [cytosol] + CoA [cytosol] + Hexadecanoate (n-C16:0) [extracellular space]. FACOAL160t_b, no gene assigned.
- Fumarate [extracellular space] + 3 H+ [extracellular space] => Fumarate [cytosol] + 3 H+ [cytosol]. FUMt4, no gene assigned.
- Fumarate [cytosol] + H+ [cytosol] => Fumarate [extracellular space] + H+ [extracellular space]. FUMt6_b, no gene assigned.
- Fumarate [extracellular space] + 3 H+ [extracellular space] => Fumarate [cytosol] + 3 H+ [cytosol]. FUMt4, no gene assigned.
- Fumarate [cytosol] + H+ [cytosol] => Fumarate [extracellular space] + H+ [extracellular space]. FUMt6_b, no gene assigned.
- Fumarate [extracellular space] + H+ [extracellular space] => Fumarate [cytosol] + H+ [cytosol]. FUMt6_f, no gene assigned.
- Fumarate [extracellular space] + H+ [extracellular space] => Fumarate [cytosol] + H+ [cytosol]. FUMt6_f, no gene assigned.
- Glycine [extracellular space] + Sodium [extracellular space] => Glycine [cytosol] + Sodium [cytosol]. GLYt7_f, no gene assigned.
- Glycine [cytosol] + Sodium [cytosol] => Glycine [extracellular space] + Sodium [extracellular space]. GLYt7_b, no gene assigned.
- ATP C10H12N5O13P3 [cytosol] + H+ [cytosol] + H2O [cytosol] + Potassium [extracellular space] => ADP C10H12N5O10P2 [cytosol] + Potassium [cytosol] + Phosphate [cytosol] + 2 H+ [extracellular space]. HKatp, no gene assigned.
- H+ [cytosol] + Potassium [cytosol] => H+ [extracellular space] + Potassium [extracellular space]. Kt6_b, no gene assigned.
- ATP C10H12N5O13P3 [cytosol] + H+ [cytosol] + H2O [cytosol] + Potassium [extracellular space] => ADP C10H12N5O10P2 [cytosol] + Potassium [cytosol] + Phosphate [cytosol] + 2 H+ [extracellular space]. HKatp, no gene assigned.
- ATP C10H12N5O13P3 [cytosol] + H+ [cytosol] + H2O [cytosol] + Potassium [extracellular space] => ADP C10H12N5O10P2 [cytosol] + Potassium [cytosol] + Phosphate [cytosol] + 2 H+ [extracellular space]. HKatp, no gene assigned.
- ATP C10H12N5O13P3 [cytosol] + H2O [cytosol] + Potassium [extracellular space] => ADP C10H12N5O10P2 [cytosol] + H+ [cytosol] + Potassium [cytosol] + Phosphate [cytosol]. Potassium ABC transporter (EC 3.6.3.10, 3.6.3.12), no gene assigned.
- H+ [extracellular space] + Potassium [extracellular space] => H+ [cytosol] + Potassium [cytosol]. Kt6_f, no gene assigned.
- H+ [extracellular space] + muc [extracellular space] => H+ [cytosol] + muc [cytosol]. MUCtr_f, no gene assigned.
- H+ [cytosol] + muc [cytosol] => H+ [extracellular space] + muc [extracellular space]. MUCtr_b, no gene assigned.
- ATP C10H12N5O13P3 [cytosol] + H2O [cytosol] + Nickel [extracellular space] => ADP C10H12N5O10P2 [cytosol] + H+ [cytosol] + Nickel [cytosol] + Phosphate [cytosol]. Nickel transport via ABC system (EC 3.6.3.24), no gene assigned.
- Nickel [cytosol] => Nickel [extracellular space]. Nickel transport in/out via permease(noH+), no gene assigned.
- Nickel [extracellular space] => Nickel [cytosol]. Nickel transport in/out via permease(noH+), no gene assigned.
- H+ [extracellular space] + L-Phenylalanine [extracellular space] => H+ [cytosol] + L-Phenylalanine [cytosol]. PHEt6i, no gene assigned.
- H+ [cytosol] + L-Phenylalanine [cytosol] => H+ [extracellular space] + L-Phenylalanine [extracellular space]. PHEt6_b, no gene assigned.
- H+ [extracellular space] + L-Phenylalanine [extracellular space] => H+ [cytosol] + L-Phenylalanine [cytosol]. PHEt6i, no gene assigned.
- H+ [extracellular space] + L-Phenylalanine [extracellular space] => H+ [cytosol] + L-Phenylalanine [cytosol]. PHEt6_f, no gene assigned.
- H+ [extracellular space] + Uracil [extracellular space] => H+ [cytosol] + Uracil [cytosol]. URAt6_f, no gene assigned.
- H+ [cytosol] + Uracil [cytosol] => H+ [extracellular space] + Uracil [extracellular space]. URAt6_b, no gene assigned.
- H+ [extracellular space] + Uracil [extracellular space] => H+ [cytosol] + Uracil [cytosol]. URAt6_f, no gene assigned.
- H+ [cytosol] + Uracil [cytosol] => H+ [extracellular space] + Uracil [extracellular space]. URAt6_b, no gene assigned.
- H+ [extracellular space] + Uracil [extracellular space] => H+ [cytosol] + Uracil [cytosol]. URAt6_f, no gene assigned.
- H+ [cytosol] + Uracil [cytosol] => H+ [extracellular space] + Uracil [extracellular space]. URAt6_b, no gene assigned.
- H+ [extracellular space] + Uracil [extracellular space] => H+ [cytosol] + Uracil [cytosol]. URAt6_f, no gene assigned.
- H+ [cytosol] + Uracil [cytosol] => H+ [extracellular space] + Uracil [extracellular space]. URAt6_b, no gene assigned.
- H+ [extracellular space] + Uracil [extracellular space] => H+ [cytosol] + Uracil [cytosol]. URAt6_f, no gene assigned.
- H+ [cytosol] + Uracil [cytosol] => H+ [extracellular space] + Uracil [extracellular space]. URAt6_b, no gene assigned.
- H+ [extracellular space] + Uracil [extracellular space] => H+ [cytosol] + Uracil [cytosol]. URAt6_f, no gene assigned.
- H+ [cytosol] + Uracil [cytosol] => H+ [extracellular space] + Uracil [extracellular space]. URAt6_b, no gene assigned.
- H+ [extracellular space] + Uracil [extracellular space] => H+ [cytosol] + Uracil [cytosol]. URAt6_f, no gene assigned.
- H+ [cytosol] + Uracil [cytosol] => H+ [extracellular space] + Uracil [extracellular space]. URAt6_b, no gene assigned.
- H+ [extracellular space] + Uracil [extracellular space] => H+ [cytosol] + Uracil [cytosol]. URAt6_f, no gene assigned.
- H+ [cytosol] + Uracil [cytosol] => H+ [extracellular space] + Uracil [extracellular space]. URAt6_b, no gene assigned.
- H+ [extracellular space] + Uracil [extracellular space] => H+ [cytosol] + Uracil [cytosol]. URAt6_f, no gene assigned.
- H+ [cytosol] + Uracil [cytosol] => H+ [extracellular space] + Uracil [extracellular space]. URAt6_b, no gene assigned.
- H+ [extracellular space] + Uracil [extracellular space] => H+ [cytosol] + Uracil [cytosol]. URAt6_f, no gene assigned.
- H+ [cytosol] + Uracil [cytosol] => H+ [extracellular space] + Uracil [extracellular space]. URAt6_b, no gene assigned.
- H+ [extracellular space] + Uracil [extracellular space] => H+ [cytosol] + Uracil [cytosol]. URAt6_f, no gene assigned.
- H+ [cytosol] + Uracil [cytosol] => H+ [extracellular space] + Uracil [extracellular space]. URAt6_b, no gene assigned.
- H+ [extracellular space] + Uracil [extracellular space] => H+ [cytosol] + Uracil [cytosol]. URAt6_f, no gene assigned.
- H+ [cytosol] + Uracil [cytosol] => H+ [extracellular space] + Uracil [extracellular space]. URAt6_b, no gene assigned.
- ATP C10H12N5O13P3 [cytosol] + H2O [cytosol] + Zinc [cytosol] => ADP C10H12N5O10P2 [cytosol] + H+ [cytosol] + Phosphate [cytosol] + Zinc [extracellular space]. ZN2abc1, no gene assigned.
- ATP C10H12N5O13P3 [cytosol] + H2O [cytosol] + Zinc [extracellular space] => ADP C10H12N5O10P2 [cytosol] + H+ [cytosol] + Phosphate [cytosol] + Zinc [cytosol]. ZN2abc2, no gene assigned.
- Zinc [cytosol] + H+ [extracellular space] => H+ [cytosol] + Zinc [extracellular space]. ZN2t, no gene assigned.
- Acetate [extracellular space] + H+ [extracellular space] => Acetate [cytosol] + H+ [cytosol]. ACt6_f, no gene assigned.
- Acetate [cytosol] + H+ [cytosol] => Acetate [extracellular space] + H+ [extracellular space]. ACt6_b, no gene assigned.
- btd__RR [extracellular space] + H+ [extracellular space] => btd__RR [cytosol] + H+ [cytosol]. BTDt6__RR_f, no gene assigned.
- btd__RR [cytosol] + H+ [cytosol] => btd__RR [extracellular space] + H+ [extracellular space]. BTDt6__RR_b, no gene assigned.
- Chloride [extracellular space] => Chloride [periplasm]. Major Facilitator(MFS) TCDB:2.A.1.14.6, no gene assigned.
- Chloride [periplasm] => Chloride [extracellular space]. Major Facilitator(MFS) TCDB:2.A.1.14.6, no gene assigned.
- Chloride [periplasm] => Chloride [cytosol]. Clt2_b, no gene assigned.
- Chloride [cytosol] => Chloride [periplasm]. Clt2_f, no gene assigned.
- dad__5 [cytosol] => dad__5 [extracellular space]. DAD__5t_f, no gene assigned.
- dad__5 [extracellular space] => dad__5 [cytosol]. DAD__5t_b, no gene assigned.
- Ethanol [extracellular space] => Ethanol [cytosol]. ETOHt1_f, no gene assigned.
- Ethanol [cytosol] => Ethanol [extracellular space]. ETOHt1_b, no gene assigned.
- Glycerol [cytosol] => Glycerol [extracellular space]. GLYCt5_f, no gene assigned.
- Glycerol [extracellular space] => Glycerol [cytosol]. GLYCt5_b, no gene assigned.
- pqs [cytosol] => pqs [extracellular space]. PQSr_f, no gene assigned.
- pqs [extracellular space] => pqs [cytosol]. PQSr_b, no gene assigned.

Subsystem: Transport